AGORA2 Salmonella enterica subsp enterica serovar Enteritidis str 596866 70: Nucleotide salvage pathway
Organism: Salmonella enterica subsp enterica serovar Enteritidis str 596866 70
4 reactions and 4 genes.

1. Adenine Phosphoribosyltransferase (ADPT), EC 2.4.2.7, 2.4.2.8
   Adenine + 5-Phospho-alpha-D-ribose 1-diphosphate => AMP + Diphosphate  (cytosol)
   Genes: SEEE6670_RS44940

2. Guanine Phosphoribosyltransferase (GUAPRT), EC 2.4.2.22, 2.4.2.7, 2.4.2.8
   Guanine + 5-Phospho-alpha-D-ribose 1-diphosphate => GMP + Diphosphate  (cytosol)
   Genes: SEEE6670_RS38000 or SEEE6670_RS45760

3. Hypoxanthine Phosphoribosyltransferase (Hypoxanthine) (HXPRT), EC 2.4.2.8
   Hypoxanthine + 5-Phospho-alpha-D-ribose 1-diphosphate => IMP + Diphosphate  (cytosol)
   Genes: SEEE6670_RS38000

4. uracil phosphoribosyltransferase (UPPRT), EC 2.4.2.9
   5-Phospho-alpha-D-ribose 1-diphosphate + uracil => Diphosphate + UMP  (cytosol)
   Genes: unknown gene and SEEE6670_RS26540

Genes: SEEE6670_RS44940, SEEE6670_RS38000, SEEE6670_RS45760, SEEE6670_RS26540